One subsystem of halo_metacycmodel_50 (Halo-GEM), a genome-scale metabolic model of an organism that the file does not name: 3 reactions and 4 genes.

1. uroporphyrinogen-III decarboxylase;uroporphyrinogen decarboxylase;uroporphyrinogen III decarboxylase, EC 4.1.1.37
   4 H+ + uroporphyrinogen-III => 4 CO2 + coproporphyrinogen III  (system)
   Genes: g1741

2. coproporphyrinogen dehydrogenase;coproporphyrinogen III dehydrogenase, EC 1.3.98.3
   coproporphyrinogen III + 2 S-Adenosyl-L-methionine => 2 CO2 + 2 5'-deoxyadenosine + 2 L-methionine + protoporphyrinogen IX  (system)
   Genes: g1117 or g1919

3. protoporphyrin ferrochelatase;deferrochelatase, EC 4.99.1.1
   ferroheme b + 2 H+ <=> Fe2+ + protoporphyrin IX  (system)
   Genes: g0702

Subsystem: heme b biosynthesis II (anaerobic)